Urea cycle in Salmonella enterica subsp enterica serovar Typhimurium str STm1
Subsystem of AGORA2 Salmonella enterica subsp enterica serovar Typhimurium str STm1, a genome-scale metabolic model of Salmonella enterica subsp enterica serovar Typhimurium str STm1, version 2.01. It holds 8 reactions and 20 genes.

reaction | equation | compartment | EC | gene rule | PMID
N-acetylglutamate synthase | Acetyl-CoA + L-glutamate -> N-acetyl-L-glutamate(2-) + Coenzyme A + proton | cytosol | 2.3.1.1 | 1218143.3.3030_1.peg | -
Acetylornithine deacetylase, reversible | N(2)-acetyl-L-ornithine + Water <-> Acetate + Ornithine | cytosol | 3.5.1.14, 3.5.1.16 | 1218143.3.1325_10.peg or 1218143.3.2814.peg or 1218143.3.3527_8.peg | -
Glycine Amidinotransferase, Cytosolic | L-arginine + Glycine <-> guanidinoacetic acid + Ornithine | cytosol | 2.1.4.1 | WP_000130175.1 or B571_RS41510 or B571_RS46965 or B571_RS32730 | -
ornithine carbamoyltransferase | Carbamoyl phosphate + Ornithine <-> L-citrulline + proton + hydrogenphosphate | cytosol | 2.1.3.3 | 1218143.3.4551_21.peg or 1218143.3.4557_21.peg | -
Ornithine Decarboxylase | proton + Ornithine -> Carbon dioxide + Putrescine | cytosol | 4.1.1.17 | (WP_000839738.1 or WP_001292402.1 or B571_RS37620 or B571_RS34875) or (B571_RS30775 or WP_000132305.1 or WP_000056576.1 or B571_RS38115) | -
Spermidine Synthase | S-Adenosylmethioninamine + Putrescine -> 5-Methylthioadenosine + proton + Spermidine | cytosol | 2.5.1.16 | B571_RS43815 | -
N-acetyl-g-glutamyl-phosphate reductase | 2-acetamido-5-oxopentanoate + Nicotinamide adenine dinucleotide phosphate + hydrogenphosphate <-> N-acetyl-L-gamma-glutamyl phosphate(3-) + proton + Nicotinamide adenine dinucleotide phosphate - reduced | cytosol | 1.2.1.38 | 1218143.3.4197.peg | -
L-Glutamate 5-Semialdehyde Dehydratase (Spontaneous) | L-Glutamate 5-semialdehyde -> 1-Pyrroline-5-carboxylate + Water + proton | cytosol | - | - | -

Genes: 1218143.3.3030_1.peg, 1218143.3.1325_10.peg, 1218143.3.2814.peg, 1218143.3.3527_8.peg, 1218143.3.4197.peg, WP_000130175.1, B571_RS41510, B571_RS46965, B571_RS32730, 1218143.3.4551_21.peg, 1218143.3.4557_21.peg, WP_000839738.1, WP_001292402.1, B571_RS37620, B571_RS34875, B571_RS30775, WP_000132305.1, WP_000056576.1, B571_RS38115, B571_RS43815